A KEGG organism pathway
Organism: Cryptococcus neoformans var. grubii H99 (Eukaryotes > Fungi > Basidiomycetes > Tremellomycetes)
Derived from the reference map by orthology, which does not show that the pathway is active here.
Only part of this genome's gene assignments is listed here. (part 2 of 2)

Further reactions:
- 2-Oxo-5-methylthiopentanoic acid <=> Homomethionine. 2-Oxo-5-methylthiopentanoic acid + L-Amino acid <=> Homomethionine + 2-Oxo acid (R08622, EC 2.6.1.-). Catalysed by branched-chain amino acid aminotransferase: CNAG_05664, CNAG_06370.
- L-Homocysteine <=> L-Methionine. 5-Methyltetrahydropteroyltri-L-glutamate + L-Homocysteine <=> Tetrahydropteroyltri-L-glutamate + L-Methionine (R04405, EC 2.1.1.14). Catalysed by 5-methyltetrahydropteroyltriglutamate--homocysteine methyltransferase: CNAG_01890.
- L-Homocysteine <=> L-Methionine. S-Methyl-L-methionine + L-Homocysteine <=> 2 L-Methionine (R11063, EC 2.1.1.10). Catalysed by homocysteine S-methyltransferase: CNAG_04826.
- 2-Phospho-D-glycerate <=> Phosphoenolpyruvate. 2-Phospho-D-glycerate <=> Phosphoenolpyruvate + H2O (R00658, EC 4.2.1.11). Catalysed by enolase 1/2/3: CNAG_03072, CNAG_06868.
- Ammonia <=> L-Glutamine. L-Glutamine + H2O <=> L-Glutamate + Ammonia (R00256, EC 6.3.5.5). Catalysed by carbamoyl-phosphate synthase large subunit: CNAG_06112; carbamoyl-phosphate synthase small subunit: CNAG_00976; carbamoyl-phosphate synthase / aspartate carbamoyltransferase: CNAG_07373.
- ATP + Glycerol <=> ADP + sn-Glycerol 3-phosphate (R00847, EC 2.7.1.30). Catalysed by glycerol kinase: CNAG_01155.
- ATP + Glycerone <=> ADP + Glycerone phosphate (R01011, EC 2.7.1.29). Catalysed by triose/dihydroxyacetone kinase / FAD-AMP lyase (cyclizing): CNAG_00826, CNAG_02799.
- ADP <=> ATP. ATP + H2O <=> ADP + Orthophosphate (R00086, EC 3.6.1.5). Catalysed by Golgi apyrase: CNAG_07692.
- Links 1-Acylglycerol and Glycerol. 1-Acylglycerol + H2O <=> Glycerol + Fatty acid (R01351, EC 3.1.1.23). Catalysed by acylglycerol lipase: CNAG_00648, CNAG_03786.
- Links D-Glyceraldehyde and D-Glycerate. D-Glyceraldehyde + NAD+ + H2O <=> D-Glycerate + NADH + H+ (R01752, EC 1.2.1.3). Catalysed by aldehyde dehydrogenase (NAD+): CNAG_01078, CNAG_05113, CNAG_06010, CNAG_06018, CNAG_06628; aldehyde dehydrogenase family 7 member A1: CNAG_00735.
- Links Glycerol and Glycerone. Glycerol + NADP+ <=> Glycerone + NADPH + H+ (R01039, EC 1.1.1.156). Catalysed by glycerol 2-dehydrogenase (NADP+): CNAG_01257, CNAG_02478.
- Links Triacylglycerol and 1,2-Diacyl-sn-glycerol. Triacylglycerol + H2O <=> 1,2-Diacyl-sn-glycerol + Fatty acid (R02250, EC 3.1.1.3). Catalysed by triacylglycerol lipase: CNAG_01632, CNAG_07639; lipase ATG15: CNAG_01601.
- 1,2-Diacyl-sn-glycerol <=> Phosphatidate. Phosphatidate + H2O <=> 1,2-Diacyl-sn-glycerol + Orthophosphate (R02239, EC 3.1.3.4). Catalysed by phosphatidate phosphatase LPIN: CNAG_01412; diacylglycerol diphosphate phosphatase / phosphatidate phosphatase: CNAG_00790, CNAG_06499.
- Phosphatidylserine <=> Phosphatidylethanolamine. Phosphatidylserine <=> Phosphatidylethanolamine + CO2 (R02055, EC 4.1.1.65). Catalysed by phosphatidylserine decarboxylase: CNAG_03331.
- Phosphatidate <=> 1-Acyl-sn-glycerol 3-phosphate. Phosphatidate + CoA <=> 1-Acyl-sn-glycerol 3-phosphate + Acyl-CoA (R02241, EC 2.3.1.51). Catalysed by lysophosphatidate acyltransferase: CNAG_05247; lysophospholipid acyltransferase: CNAG_00365.
- Links 1,2-Diacyl-sn-glycerol and Triacylglycerol. Phospholipid + 1,2-Diacyl-sn-glycerol <=> Lysophospholipid + Triacylglycerol (R05333, EC 2.3.1.158). Catalysed by phospholipid:diacylglycerol acyltransferase: CNAG_05152.
- ADP <=> ATP. ATP + NDP <=> ADP + Nucleoside triphosphate (R00331, EC 2.7.4.6). Catalysed by nucleoside-diphosphate kinase: CNAG_02285, CNAG_04577.
- N-Acetyl-L-glutamate 5-semialdehyde <=> N-Acetyl-L-glutamate 5-phosphate. N-Acetyl-L-glutamate 5-semialdehyde + Orthophosphate + NADP+ <=> N-Acetyl-L-glutamate 5-phosphate + NADPH + H+ (R03443, EC 1.2.1.38). Catalysed by N-acetyl-gamma-glutamyl-phosphate reductase / acetylglutamate kinase: CNAG_05753.
- L-Ornithine <=> Putrescine. L-Ornithine <=> Putrescine + CO2 (R00670, EC 4.1.1.17). Catalysed by ornithine decarboxylase: CNAG_02876.
- N-Methylputrescine <=> 1-Methylpyrrolinium. N-Methylputrescine + Oxygen + H+ <=> 1-Methylpyrrolinium + Hydrogen peroxide + Ammonia (R04027, EC 1.4.3.21). Catalysed by primary-amine oxidase: CNAG_05114.
- S-Adenosylmethioninamine + Putrescine <=> Spermidine. S-Adenosylmethioninamine + Putrescine <=> 5'-Methylthioadenosine + Spermidine (R01920, EC 2.5.1.16). Catalysed by spermidine synthase / saccharopine dehydrogenase (NADP+, L-glutamate-forming): CNAG_03476.
- sn-Glycerol 3-phosphate <=> 1-Acyl-sn-glycerol 3-phosphate. sn-Glycerol 3-phosphate + Acyl-CoA <=> 1-Acyl-sn-glycerol 3-phosphate + CoA (R00851, EC 2.3.1.15). Catalysed by glycerol-3-phosphate O-acyltransferase / dihydroxyacetone phosphate acyltransferase: CNAG_01711, CNAG_04349.
- D-Ribulose 5-phosphate <=> D-Xylulose 5-phosphate (R01529, EC 5.1.3.1). Catalysed by ribulose-phosphate 3-epimerase: CNAG_00684.
- 4-Hydroxy-3-polyprenylbenzoate <=> 3,4-Dihydroxy-5-polyprenylbenzoate. 4-Hydroxy-3-polyprenylbenzoate + 2 Reduced [2Fe-2S] ferredoxin + Oxygen + 2 H+ <=> 3,4-Dihydroxy-5-polyprenylbenzoate + 2 Oxidized [2Fe-2S] ferredoxin + H2O (R08770, EC 1.14.15.45). Catalysed by 4-hydroxy-3-polyprenylbenzoate 5-hydroxylase / 2-methoxy-6-polyprenylphenol 4-hydroxylase: CNAG_04264.
- 3,4-Dihydroxy-5-polyprenylbenzoate <=> 3-Methoxy-4-hydroxy-5-polyprenylbenzoate. 3,4-Dihydroxy-5-polyprenylbenzoate + S-Adenosyl-L-methionine <=> 3-Methoxy-4-hydroxy-5-polyprenylbenzoate + S-Adenosyl-L-homocysteine (R08771, EC 2.1.1.114). Catalysed by polyprenyldihydroxybenzoate methyltransferase / 3-demethylubiquinol 3-O-methyltransferase: CNAG_02609.
- 3-Methoxy-4-hydroxy-5-polyprenylbenzoate <=> 2-Polyprenyl-6-methoxyphenol. 3-Methoxy-4-hydroxy-5-polyprenylbenzoate <=> 2-Polyprenyl-6-methoxyphenol + CO2 (R08772, EC 4.1.1.130). Catalysed by 4-hydroxy-3-methoxy-5-polyprenylbenzoate decarboxylase: CNAG_01962.
- 2-Polyprenyl-6-methoxyphenol <=> 2-Polyprenyl-6-methoxy-1,4-benzoquinone. 2-Polyprenyl-6-methoxyphenol + Oxygen <=> 2-Polyprenyl-6-methoxy-1,4-benzoquinone + H2O (R08773, EC 1.14.13.-). Catalysed by 4-hydroxy-3-polyprenylbenzoate 5-hydroxylase / 2-methoxy-6-polyprenylphenol 4-hydroxylase: CNAG_04264.
- 2-Polyprenyl-3-methyl-5-hydroxy-6-methoxy-1,4-benzoquinone <=> Ubiquinone. 2-Polyprenyl-3-methyl-5-hydroxy-6-methoxy-1,4-benzoquinone + S-Adenosyl-L-methionine <=> Ubiquinone + S-Adenosyl-L-homocysteine (R08781, EC 2.1.1.64). Catalysed by polyprenyldihydroxybenzoate methyltransferase / 3-demethylubiquinol 3-O-methyltransferase: CNAG_02609.
- D-Fructose 6-phosphate <=> D-Fructose 1,6-bisphosphate. ATP + D-Fructose 6-phosphate <=> ADP + D-Fructose 1,6-bisphosphate (R00756, EC 2.7.1.11). Catalysed by 6-phosphofructokinase 1: CNAG_04676.
- D-Fructose 1,6-bisphosphate <=> Glycerone phosphate + D-Glyceraldehyde 3-phosphate (R01068, EC 4.1.2.13). Catalysed by fructose-bisphosphate aldolase, class II: CNAG_06770.
- D-Glyceraldehyde 3-phosphate <=> Glycerone phosphate (R01015, EC 5.3.1.1). Catalysed by triosephosphate isomerase (TIM): CNAG_02035.
- L-2-Aminoadipate <=> 2-Oxoadipate. L-2-Aminoadipate + 2-Oxoglutarate <=> 2-Oxoadipate + L-Glutamate (R01939, EC 2.6.1.39). Catalysed by aromatic amino acid aminotransferase I / 2-aminoadipate transaminase: CNAG_03808, CNAG_03828, CNAG_06555.
- 2-Oxoadipate <=> Glutaryl-CoA. 2-Oxoadipate + CoA + NAD+ <=> Glutaryl-CoA + CO2 + NADH + H+ (R01933, EC 1.2.1.-). Catalysed by dihydrolipoyl dehydrogenase: CNAG_07004; 2-oxoglutarate dehydrogenase E2 component (dihydrolipoamide succinyltransferase): CNAG_03596.
- Glutaryl-CoA <=> Crotonoyl-CoA. Glutaryl-CoA + Electron-transferring flavoprotein <=> Crotonoyl-CoA + Reduced electron-transferring flavoprotein + CO2 (R02488, EC 1.3.8.6). Catalysed by glutaryl-CoA dehydrogenase: CNAG_03275.
- L-2-Aminoadipate 6-semialdehyde <=> N6-(L-1,3-Dicarboxypropyl)-L-lysine. N6-(L-1,3-Dicarboxypropyl)-L-lysine + NAD+ + H2O <=> L-Glutamate + L-2-Aminoadipate 6-semialdehyde + NADH + H+ (R02313, EC 1.5.1.9). Catalysed by alpha-aminoadipic semialdehyde synthase: CNAG_00247.
- N6-(L-1,3-Dicarboxypropyl)-L-lysine <=> L-Lysine. N6-(L-1,3-Dicarboxypropyl)-L-lysine + NAD+ + H2O <=> L-Lysine + 2-Oxoglutarate + NADH + H+ (R00715, EC 1.5.1.7). Catalysed by saccharopine dehydrogenase (NAD+, L-lysine forming): CNAG_06849.
- N6-(L-1,3-Dicarboxypropyl)-L-lysine <=> L-Lysine. N6-(L-1,3-Dicarboxypropyl)-L-lysine + NADP+ + H2O <=> L-Lysine + 2-Oxoglutarate + NADPH + H+ (R00716, EC 1.5.1.8). Catalysed by alpha-aminoadipic semialdehyde synthase: CNAG_00247.
- L-2-Aminoadipate 6-semialdehyde <=> N6-(L-1,3-Dicarboxypropyl)-L-lysine. N6-(L-1,3-Dicarboxypropyl)-L-lysine + NADP+ + H2O <=> L-Glutamate + L-2-Aminoadipate 6-semialdehyde + NADPH + H+ (R02315, EC 1.5.1.10). Catalysed by spermidine synthase / saccharopine dehydrogenase (NADP+, L-glutamate-forming): CNAG_03476.
- L-2-Aminoadipate <=> L-2-Aminoadipate 6-semialdehyde. L-2-Aminoadipate 6-semialdehyde + NAD+ + H2O <=> L-2-Aminoadipate + NADH + H+ (R03102, EC 1.2.1.31). Catalysed by aldehyde dehydrogenase family 7 member A1: CNAG_00735.
- L-2-Aminoadipate <=> L-2-Aminoadipate 6-semialdehyde. L-2-Aminoadipate 6-semialdehyde + NADP+ + H2O <=> L-2-Aminoadipate + NADPH + H+ (R03103, EC 1.2.1.31). Catalysed by aldehyde dehydrogenase family 7 member A1: CNAG_00735.
- Cephalosporin C <=> (7R)-7-(5-Carboxy-5-oxopentanoyl)aminocephalosporinate. Cephalosporin C + H2O + Oxygen <=> (7R)-7-(5-Carboxy-5-oxopentanoyl)aminocephalosporinate + Ammonia + Hydrogen peroxide (R07400, EC 1.4.3.3). Catalysed by D-amino-acid oxidase: CNAG_02532, CNAG_03562, CNAG_05802.
- S-Adenosyl-L-methionine <=> S-Adenosylmethioninamine. S-Adenosyl-L-methionine + H+ <=> S-Adenosylmethioninamine + CO2 (R00178, EC 4.1.1.50). Catalysed by S-adenosylmethionine decarboxylase: CNAG_00021.
- L-Arginine <=> Urea + L-Ornithine. L-Arginine + H2O <=> L-Ornithine + Urea (R00551, EC 3.5.3.1). Catalysed by arginase: CNAG_03542, CNAG_06272.
- Urea <=> Urea-1-carboxylate. ATP + Urea + HCO3- <=> ADP + Orthophosphate + Urea-1-carboxylate (R00774, EC 6.3.4.6). Catalysed by urea/guanidine carboxylase: CNAG_07944.
- Isocitrate <=> 2-Oxoglutarate. Isocitrate + NAD+ <=> 2-Oxoglutarate + CO2 + NADH + H+ (R00709, EC 1.1.1.41). Catalysed by isocitrate dehydrogenase (NAD+): CNAG_07363, CNAG_07851.
- Isocitrate <=> Oxalosuccinate. Isocitrate + NADP+ <=> Oxalosuccinate + NADPH + H+ (R01899, EC 1.1.1.42). Catalysed by isocitrate dehydrogenase: CNAG_03920.
- Oxalosuccinate <=> 2-Oxoglutarate. Oxalosuccinate <=> 2-Oxoglutarate + CO2 (R00268, EC 1.1.1.42). Catalysed by isocitrate dehydrogenase: CNAG_03920.
- (S)-Malate <=> Fumarate. (S)-Malate <=> Fumarate + H2O (R01082, EC 4.2.1.2). Catalysed by fumarate hydratase, class II: CNAG_01657.
- alpha-D-Glucose 6-phosphate <=> beta-D-Glucose 6-phosphate (R02739, EC 5.1.3.15). Catalysed by glucose-6-phosphate 1-epimerase: CNAG_07559.
- beta-D-Glucose 6-phosphate <=> D-Glucono-1,5-lactone 6-phosphate. beta-D-Glucose 6-phosphate + NADP+ <=> D-Glucono-1,5-lactone 6-phosphate + NADPH + H+ (R02736, EC 1.1.1.363, 1.1.1.49). Catalysed by glucose-6-phosphate 1-dehydrogenase: CNAG_03245.
- 6-Phospho-D-gluconate <=> D-Ribulose 5-phosphate. 6-Phospho-D-gluconate + NADP+ <=> D-Ribulose 5-phosphate + CO2 + NADPH + H+ (R01528, EC 1.1.1.44). Catalysed by 6-phosphogluconate dehydrogenase: CNAG_04099, CNAG_07561.
- 6-Phospho-D-gluconate <=> D-Ribulose 5-phosphate. 6-Phospho-D-gluconate + NAD+ <=> D-Ribulose 5-phosphate + CO2 + NADH + H+ (R10221, EC 1.1.1.343). Catalysed by 6-phosphogluconate dehydrogenase: CNAG_04099, CNAG_07561.
- beta-D-Glucose 6-phosphate <=> D-Glucono-1,5-lactone 6-phosphate. beta-D-Glucose 6-phosphate + NAD+ <=> D-Glucono-1,5-lactone 6-phosphate + NADH + H+ (R10907, EC 1.1.1.363). Catalysed by glucose-6-phosphate 1-dehydrogenase: CNAG_03245.
- D-Glucose 6-phosphate <=> D-Glucose. ATP + D-Glucose <=> ADP + D-Glucose 6-phosphate (R00299, EC 2.7.1.1). Catalysed by hexokinase: CNAG_03769.
- D-Gluconic acid <=> 6-Phospho-D-gluconate. ATP + D-Gluconic acid <=> ADP + 6-Phospho-D-gluconate (R01737, EC 2.7.1.12). Catalysed by gluconokinase: CNAG_03048.
- myo-Inositol <=> 2,4,6/3,5-Pentahydroxycyclohexanone. myo-Inositol + NAD+ <=> 2,4,6/3,5-Pentahydroxycyclohexanone + NADH + H+ (R01183, EC 1.1.1.18). Catalysed by myo-inositol 2-dehydrogenase / D-chiro-inositol 1-dehydrogenase: CNAG_05320, CNAG_07626.
- alpha,alpha-Trehalose <=> D-Glucose. alpha,alpha-Trehalose + H2O <=> 2 D-Glucose (R00010, EC 3.2.1.28). Catalysed by alpha,alpha-trehalase: CNAG_03525, CNAG_03785.
- L-Homoserine <=> O-Succinyl-L-homoserine. Succinyl-CoA + L-Homoserine <=> CoA + O-Succinyl-L-homoserine (R01777, EC 2.3.1.46). Catalysed by homoserine O-acetyltransferase/O-succinyltransferase: CNAG_05122.
- O-Succinyl-L-homoserine <=> Succinate + L-Cystathionine. O-Succinyl-L-homoserine + L-Cysteine <=> L-Cystathionine + Succinate (R03260, EC 2.5.1.48). Catalysed by cystathionine gamma-synthase: CNAG_01609.
- Succinate <=> Succinyl-CoA. GTP + Succinate + CoA <=> GDP + Orthophosphate + Succinyl-CoA (R00432, EC 6.2.1.4). Catalysed by succinyl-CoA synthetase alpha subunit: CNAG_03375; succinyl-CoA synthetase beta subunit: CNAG_00747.
- Succinate <=> Succinyl-CoA. ITP + Succinate + CoA <=> IDP + Orthophosphate + Succinyl-CoA (R00727, EC 6.2.1.4). Catalysed by succinyl-CoA synthetase alpha subunit: CNAG_03375; succinyl-CoA synthetase beta subunit: CNAG_00747.
- Succinate <=> Fumarate. Quinone + Succinate <=> Hydroquinone + Fumarate (R02164, EC 1.3.5.1). Catalysed by succinate dehydrogenase (ubiquinone) flavoprotein subunit: CNAG_04189; succinate dehydrogenase (ubiquinone) iron-sulfur subunit: CNAG_03226; succinate dehydrogenase (ubiquinone) cytochrome b560 subunit: CNAG_07356; succinate dehydrogenase (ubiquinone) membrane anchor subunit: CNAG_06723.
- L-Threonine <=> Glycine. L-Threonine <=> Glycine + Acetaldehyde (R00751, EC 4.1.2.48). Catalysed by threonine aldolase: CNAG_02851.
- L-Threonine <=> 2-Oxobutanoate. L-Threonine <=> 2-Oxobutanoate + Ammonia (R00996, EC 4.3.1.19). Catalysed by threonine dehydratase: CNAG_07529; L-serine/L-threonine ammonia-lyase: CNAG_02307, CNAG_06913.
- Cadaverine <=> 5-Aminopentanal. Cadaverine + H2O + Oxygen <=> 5-Aminopentanal + Ammonia + Hydrogen peroxide (R06740, EC 1.4.3.21). Catalysed by primary-amine oxidase: CNAG_05114.
- AMP <=> ADP. ADP + H2O <=> AMP + Orthophosphate (R00122, EC 3.6.1.5). Catalysed by Golgi apyrase: CNAG_07692.
- AMP <=> ADP. ATP + AMP <=> 2 ADP (R00127, EC 2.7.4.3). Catalysed by adenylate kinase: CNAG_02007; adenylate kinase: CNAG_05597.
- Xanthosine 5'-phosphate <=> Xanthosine. Xanthosine 5'-phosphate + H2O <=> Xanthosine + Orthophosphate (R02719, EC 3.1.3.5). Catalysed by 5'-nucleotidase: CNAG_06617.
- Sulfate <=> Adenylyl sulfate. ATP + Sulfate <=> Diphosphate + Adenylyl sulfate (R00529, EC 2.7.7.4). Catalysed by sulfate adenylyltransferase: CNAG_04215.
- Ethanol <=> Acetaldehyde. Ethanol + NADP+ <=> Acetaldehyde + NADPH + H+ (R00746, EC 1.1.1.2). Catalysed by alcohol dehydrogenase (NADP+): CNAG_01955, CNAG_02903.
- L-Leucine <=> 4-Methyl-2-oxopentanoate. L-Leucine + 2-Oxoglutarate <=> 4-Methyl-2-oxopentanoate + L-Glutamate (R01090, EC 2.6.1.42). Catalysed by branched-chain amino acid aminotransferase: CNAG_05664, CNAG_06370.
- Butanoyl-CoA <=> Crotonoyl-CoA. Butanoyl-CoA + FAD <=> FADH2 + Crotonoyl-CoA (R01175, EC 1.3.3.6, 1.3.8.7). Catalysed by acyl-CoA oxidase: CNAG_07747; acyl-CoA dehydrogenase: CNAG_04688.
- beta-D-Glucose <=> beta-D-Glucose 6-phosphate. ATP + beta-D-Glucose <=> ADP + beta-D-Glucose 6-phosphate (R01600, EC 2.7.1.1). Catalysed by hexokinase: CNAG_03769.
- alpha-D-Glucose <=> alpha-D-Glucose 6-phosphate. ATP + alpha-D-Glucose <=> ADP + alpha-D-Glucose 6-phosphate (R01786, EC 2.7.1.1). Catalysed by hexokinase: CNAG_03769.
- (S)-3-Hydroxybutanoyl-CoA <=> Acetoacetyl-CoA. (S)-3-Hydroxybutanoyl-CoA + NAD+ <=> Acetoacetyl-CoA + NADH + H+ (R01975, EC 1.1.1.35). Catalysed by 3-hydroxyacyl-CoA dehydrogenase: CNAG_00861, CNAG_04308, CNAG_04553, CNAG_05378.
- 2-Hexaprenyl-3-methyl-5-hydroxy-6-methoxy-1,4-benzoquinone <=> Ubiquinone-6. 2-Hexaprenyl-3-methyl-5-hydroxy-6-methoxy-1,4-benzoquinone + S-Adenosyl-L-methionine <=> Ubiquinone-6 + S-Adenosyl-L-homocysteine (R02175, EC 2.1.1.64). Catalysed by polyprenyldihydroxybenzoate methyltransferase / 3-demethylubiquinol 3-O-methyltransferase: CNAG_02609.
- N-Acetylornithine <=> N-Acetyl-L-glutamate 5-semialdehyde. N-Acetylornithine + 2-Oxoglutarate <=> N-Acetyl-L-glutamate 5-semialdehyde + L-Glutamate (R02283, EC 2.6.1.11). Catalysed by acetylornithine aminotransferase: CNAG_00622.
- Prunasin <=> Mandelonitrile. Prunasin + H2O <=> Mandelonitrile + D-Glucose (R02558, EC 3.2.1.21). Catalysed by beta-glucosidase: CNAG_02588; beta-glucosidase: CNAG_05369, CNAG_06931, CNAG_06936, CNAG_06985, CNAG_07600, CNAG_07707.
- Prunasin <=> Amygdalin. Prunasin + D-Glucose <=> Amygdalin + H2O (R02985, EC 3.2.1.21). Catalysed by beta-glucosidase: CNAG_02588; beta-glucosidase: CNAG_05369, CNAG_06931, CNAG_06936, CNAG_06985, CNAG_07600, CNAG_07707.
- (S)-3-Hydroxybutanoyl-CoA <=> Crotonoyl-CoA. (S)-3-Hydroxybutanoyl-CoA <=> Crotonoyl-CoA + H2O (R03026, EC 4.2.1.17). Catalysed by enoyl-CoA hydratase: CNAG_04531.
- (S)-2-Methylbutanoyl-CoA <=> 2-Methylbut-2-enoyl-CoA. (S)-2-Methylbutanoyl-CoA + Acceptor <=> 2-Methylbut-2-enoyl-CoA + Reduced acceptor (R03172, EC 1.3.8.7). Catalysed by acyl-CoA dehydrogenase: CNAG_04688.
- 5-Phosphoribosylamine <=> 5'-Phosphoribosylglycinamide. ATP + 5-Phosphoribosylamine + Glycine <=> ADP + Orthophosphate + 5'-Phosphoribosylglycinamide (R04144, EC 6.3.4.13). Catalysed by phosphoribosylamine--glycine ligase / phosphoribosylformylglycinamidine cyclo-ligase: CNAG_06314.
- 5'-Phosphoribosyl-N-formylglycinamide <=> 2-(Formamido)-N1-(5'-phosphoribosyl)acetamidine. ATP + 5'-Phosphoribosyl-N-formylglycinamide + L-Glutamine + H2O <=> ADP + Orthophosphate + 2-(Formamido)-N1-(5'-phosphoribosyl)acetamidine + L-Glutamate (R04463, EC 6.3.5.3). Catalysed by phosphoribosylformylglycinamidine synthase: CNAG_04192.
- 2-(Formamido)-N1-(5'-phosphoribosyl)acetamidine <=> Aminoimidazole ribotide. ATP + 2-(Formamido)-N1-(5'-phosphoribosyl)acetamidine <=> ADP + Orthophosphate + Aminoimidazole ribotide (R04208, EC 6.3.3.1). Catalysed by phosphoribosylamine--glycine ligase / phosphoribosylformylglycinamidine cyclo-ligase: CNAG_06314.
- 1-(5-Phospho-D-ribosyl)-5-amino-4-imidazolecarboxylate <=> Aminoimidazole ribotide. 1-(5-Phospho-D-ribosyl)-5-amino-4-imidazolecarboxylate <=> Aminoimidazole ribotide + CO2 (R04209, EC 4.1.1.21). Catalysed by phosphoribosylaminoimidazole carboxylase: CNAG_02294.
- 1-(5'-Phosphoribosyl)-5-amino-4-(N-succinocarboxamide)-imidazole <=> 1-(5'-Phosphoribosyl)-5-amino-4-imidazolecarboxamide. 1-(5'-Phosphoribosyl)-5-amino-4-(N-succinocarboxamide)-imidazole <=> Fumarate + 1-(5'-Phosphoribosyl)-5-amino-4-imidazolecarboxamide (R04559, EC 4.3.2.2). Catalysed by adenylosuccinate lyase: CNAG_03270.
- (2S,3S)-3-Hydroxy-2-methylbutanoyl-CoA <=> 2-Methylacetoacetyl-CoA. (2S,3S)-3-Hydroxy-2-methylbutanoyl-CoA + NAD+ <=> 2-Methylacetoacetyl-CoA + NADH + H+ (R04203, EC 1.1.1.35). Catalysed by 3-hydroxyacyl-CoA dehydrogenase: CNAG_00861, CNAG_04308, CNAG_04553, CNAG_05378.
- (2S,3S)-3-Hydroxy-2-methylbutanoyl-CoA <=> 2-Methylbut-2-enoyl-CoA. (2S,3S)-3-Hydroxy-2-methylbutanoyl-CoA <=> 2-Methylbut-2-enoyl-CoA + H2O (R04204, EC 4.2.1.17). Catalysed by enoyl-CoA hydratase: CNAG_04531.
- Very-long-chain (3R)-3-hydroxyacyl-CoA <=> Very-long-chain trans-2,3-dehydroacyl-CoA. Very-long-chain (3R)-3-hydroxyacyl-CoA <=> Very-long-chain trans-2,3-dehydroacyl-CoA + H2O (R10827, EC 4.2.1.134). Catalysed by very-long-chain (3R)-3-hydroxyacyl-CoA dehydratase: CNAG_02487.
- UDP-glucose <=> Amylose. UDP-glucose + Amylose <=> UDP + Amylose (R00292, EC 2.4.1.11). Catalysed by glycogen synthase: CNAG_04621; glycogenin: CNAG_05293.
- D-Fructose <=> D-Fructose 6-phosphate. ATP + D-Fructose <=> ADP + D-Fructose 6-phosphate (R00760, EC 2.7.1.1). Catalysed by hexokinase: CNAG_03769.
- Sucrose <=> D-Fructose. Sucrose + H2O <=> D-Fructose + D-Glucose (R00801, EC 3.2.1.20, 3.2.1.26). Catalysed by alpha-glucosidase: CNAG_05471, CNAG_06260; beta-fructofuranosidase: CNAG_06924.
- UDP-glucose <=> alpha,alpha'-Trehalose 6-phosphate. UDP-glucose + alpha-D-Glucose 6-phosphate <=> UDP + alpha,alpha'-Trehalose 6-phosphate (R02737, EC 2.4.1.15). Catalysed by trehalose 6-phosphate synthase/phosphatase: CNAG_03765.
- alpha,alpha'-Trehalose 6-phosphate <=> alpha,alpha-Trehalose. alpha,alpha'-Trehalose 6-phosphate + H2O <=> alpha,alpha-Trehalose + Orthophosphate (R02778, EC 3.1.3.12). Catalysed by trehalose 6-phosphate synthase/phosphatase: CNAG_03765.
- Enzyme N6-(dihydrolipoyl)lysine + NAD+ <=> Enzyme N6-(lipoyl)lysine + NADH + H+ (R07618, EC 1.8.1.4). Catalysed by dihydrolipoyl dehydrogenase: CNAG_07004.

The pathway described above: Biosynthesis of secondary metabolites - Cryptococcus neoformans var. grubii H99
KEGG pathway cng01110

Modules complete in this genome:
- Valine/isoleucine biosynthesis, pyruvate => valine / 2-oxobutanoate => isoleucine (M00019)
- Tryptophan biosynthesis, chorismate => tryptophan (M00023)
- C10-C20 isoprenoid biosynthesis, non-plant eukaryotes (M00367)
- Histidine biosynthesis, PRPP => histidine (M00026)
- Glyoxylate cycle (M00012)
- Threonine biosynthesis, aspartate => homoserine => threonine (M00018)
- Leucine biosynthesis, 2-oxoisovalerate => 2-oxoisocaproate (M00432)
- Heme biosynthesis, animals and fungi, glycine => heme (M00868)
